Fatty Acid Degradation in Bacillus subtilis subsp. subtilis str. 168
Subsystem of PheL2_transposed_filled_constrained (YahyaFarooqi/AntiGEM), a genome-scale metabolic model of Bacillus subtilis subsp. subtilis str. 168. It holds 5 reactions and 9 genes.
The model file names no subsystems; reactions are grouped by the subsystem or pathway that their identifiers have in BiGG, VMH, KEGG or MetaCyc, so a group may be only a fragment of its pathway.

1. Acyl-CoA dehydrogenase (hexanoyl-CoA) (ACOAD2), EC 1.3.1.44
   H+ + Trans-Hex-2-enoyl-CoA + NADH => Hexanoyl-CoA (n-C6:0CoA) + NAD+  (cytosol)
   Genes: acdA or mmgC
   MetaNetX MNXR95308

2. Acyl-CoA dehydrogenase (butanoyl-CoA) (ACOAD1), EC 1.3.1.44, 1.3.99.2, 1.3.1.9
   Crotonoyl-CoA + H+ + NADH => Butanoyl-CoA + NAD+  (cytosol)
   Genes: fadE or mmgC or acdA or ldeJ or ydbM
   KEGG R01171; MetaNetX MNXR95305

3. Acyl-CoA dehydrogenase (octanoyl-CoA) (ACOAD3), EC 1.3.99.3
   H+ + NADH + Trans-Oct-2-enoyl-CoA => NAD+ + Octanoyl-CoA (n-C8:0CoA)  (cytosol)
   Genes: mmgC or acdA
   MetaNetX MNXR95310

4. Acyl-CoA dehydrogenase (tetradecanoyl-CoA) (ACOAD6), EC 1.3.99.3
   H+ + NADH + Trans-Tetradec-2-enoyl-CoA => NAD+ + Tetradecanoyl-CoA (n-C14:0CoA)  (cytosol)
   Genes: acdA or mmgC
   MetaNetX MNXR95315

5. Fatty acid  CoA ligase  octadecanoate (FACOAL180_2), EC 6.2.1.3
   ATP + CoA + Octadecanoate (n-C18:0) => AMP + Diphosphate + Stearyl CoA n C180CoA  (cytosol)
   Genes: lcfB or yhfT or ldeI or lcfA
   Rhea 33618, 33616; MetaNetX MNXR99164